reductive TCA cycle I in Parasutterella excrementihominis YIT 11859
Subsystem of Generated by homology with MetaCyc database (JunGeng/Microbiota-D3), a genome-scale metabolic model of Parasutterella excrementihominis YIT 11859. It holds 6 reactions and 15 genes.

- (S)-malate ⇌ fumarate + H2O in the system. fumarase;fumarate hydratase;fumarase C;fumarase A;fumarase B (EC 4.2.1.2), encoded by HMPREF9439_RS00650 or HMPREF9439_RS02545 or HMPREF9439_RS03885 or HMPREF9439_RS03905 or HMPREF9439_RS03910 or HMPREF9439_RS06805. Rhea 12463; KEGG R01082.
- fumarate + MQH2 ⇌ Menaquinones + succinate in the system. fumarate reductase (EC 1.3.5.4), encoded by HMPREF9439_RS08275 or WP_008811318.1 or HMPREF9439_RS02950.
- ATP + CoA + succinate ⇌ ADP + phosphate + succinyl-CoA in the system. succinyl-CoA synthetase (ADP-forming);succinate-CoA ligase;Succinyl-CoA ligase;succinyl-CoA ligase (EC 6.2.1.5), encoded by sucD or sucC. Rhea 17664; KEGG R00405.
- CoA + 2 Oxidized-ferredoxins + pyruvate ⇌ acetyl-CoA + CO2 + H+ + 2 Reduced-ferredoxins in the system. pyruvate synthase;pyruvate:ferredoxin oxidoreductase;pyruvate ferredoxin oxidoreductase;pyruvate-ferredoxin oxidoreductase (EC 1.2.7.1), encoded by HMPREF9439_RS00620 or porA. Rhea 12768; KEGG R01196.
- ATP + pyruvate + H2O ⇌ AMP + phosphoenolpyruvate + 2 H+ + phosphate in the system. phosphoenolpyruvate synthetase;pyruvate, water dikinase (EC 2.7.9.2), encoded by ppsA. Rhea 11365; KEGG R00199.
- (S)-malate + NAD+ ⇌ NADH + oxaloacetate + H+ in the system. malate dehydrogenase;malate dehydrogenase (NAD-linked);malate dehydrogenase (NAD) (EC 1.1.1.37), encoded by HMPREF9439_RS05895. Rhea 21435; KEGG R00342.